Pathway: Starch and sucrose metabolism - Acetobacter pasteurianus IFO 3283-01
KEGG pathway apt00500
Organism: Acetobacter pasteurianus IFO 3283-01 (Prokaryotes > Bacteria > Alphaproteobacteria > Acetobacter)
Projected from a reference pathway through KEGG orthologs, so not all of it need apply to this organism.
Class: Metabolism > Carbohydrate metabolism

[Trehalose biosynthesis, D-glucose-1P => trehalose (module M00565, partly present)]
Step 1: D-Glucose 1-phosphate => ADP-glucose. Reaction R00948. No gene is listed for this step.
Step 2: ADP-glucose => Amylose. ADP-glucose + Amylose <=> ADP + Amylose (R02421, EC 2.4.1.21). Catalysed by starch synthase: APA01_20820.
Step 3: Amylose <=> Starch (R02110, EC 2.4.1.18). Catalysed by 1,4-alpha-glucan branching enzyme: APA01_20810.
Step 4: Starch => Maltodextrin. Starch + n H2O <=> (n+1) Maltodextrin (R11261, EC 3.2.1.68). Catalysed by isoamylase: glgX (APA01_20830).
Step 5: Maltodextrin <=> 1-alpha-D-[(1->4)-alpha-D-Glucosyl](n-1)-alpha-D-glucopyranoside (R01824, EC 5.4.99.15). Catalysed by (1->4)-alpha-D-glucan 1-alpha-D-glucosylmutase: APA01_20790.
Step 6: 1-alpha-D-[(1->4)-alpha-D-Glucosyl](n-1)-alpha-D-glucopyranoside => alpha,alpha-Trehalose. 1-alpha-D-[(1->4)-alpha-D-Glucosyl](n-1)-alpha-D-glucopyranoside + H2O <=> alpha,alpha-Trehalose + Maltodextrin (R11256, EC 3.2.1.141). Catalysed by maltooligosyltrehalose trehalohydrolase: APA01_20800.

[Further reactions]
D-Glucose 1-phosphate => UDP-glucose. UTP + D-Glucose 1-phosphate <=> Diphosphate + UDP-glucose (R00289, EC 2.7.7.9). Catalysed by UTP--glucose-1-phosphate uridylyltransferase: APA01_11170.
D-Glucose 1-phosphate <=> D-Glucose 6-phosphate (R08639, EC 5.4.2.2). Catalysed by phosphoglucomutase: APA01_15810.
alpha,alpha-Trehalose => D-Glucose. alpha,alpha-Trehalose + H2O <=> 2 D-Glucose (R00010, EC 3.2.1.28). Catalysed by alpha,alpha-trehalase: APA01_12690.
D-Glucose 6-phosphate <=> D-Fructose 6-phosphate (R00771, EC 5.3.1.9). Catalysed by transaldolase / glucose-6-phosphate isomerase: APA01_23120.
UDP-glucose + D-Glucose 6-phosphate => alpha,alpha'-Trehalose 6-phosphate. UDP-glucose + alpha-D-Glucose 6-phosphate <=> UDP + alpha,alpha'-Trehalose 6-phosphate (R02737, EC 2.4.1.15). Catalysed by trehalose 6-phosphate synthase: APA01_02340.
alpha,alpha'-Trehalose 6-phosphate => alpha,alpha-Trehalose. alpha,alpha'-Trehalose 6-phosphate + H2O <=> alpha,alpha-Trehalose + Orthophosphate (R02778, EC 3.1.3.12). Catalysed by trehalose 6-phosphate phosphatase: APA01_02330.
D-Fructose => D-Fructose 6-phosphate. ATP + D-Fructose <=> ADP + D-Fructose 6-phosphate (R00760, EC 2.7.1.4). Catalysed by fructokinase: APA01_14900.
